Pathway: Cysteine and methionine metabolism - Chlamydia trachomatis L2b/LST
KEGG pathway ctrl00270
Organism: Chlamydia trachomatis L2b/LST (Prokaryotes > Bacteria > Chlamydiota > Chlamydia)
The steps and any description are KEGG's general ones. This genome's genes are matched to them by orthology.
Class: Metabolism > Amino acid metabolism

Cysteine and methionine are sulfur-containing amino acids. Cysteine is synthesized from serine through different pathways in different organism groups. In bacteria and plants, cysteine is converted from serine (via acetylserine) by transfer of hydrogen sulfide. In animals, methionine-derived homocysteine is used as sulfur source and its condensation product with serine (cystathionine) is converted to cysteine. Cysteine is metabolized to pyruvate in multiple routes. Methionine is an essential amino acid, which animals cannot synthesize. In bacteria and plants, methionine is synthesized from aspartate. S-Adenosylmethionine (SAM), synthesized from methionine and ATP, is a methyl group donor in many important transfer reactions including DNA methylation for regulation of gene expression. SAM may also be used to regenerate methionine in the methionine salvage pathway.

## Reactions
- 5'-Methylthioadenosine => S-Methyl-5-thio-D-ribose 1-phosphate. 5'-Methylthioadenosine + Orthophosphate <=> Adenine + S-Methyl-5-thio-D-ribose 1-phosphate (R01402, EC 2.4.2.28). Catalysed by purine-nucleoside/S-methyl-5'-thioadenosine phosphorylase / adenosine deaminase: L2BLST_00058.
- L-Aspartate => 4-Phospho-L-aspartate. ATP + L-Aspartate <=> ADP + 4-Phospho-L-aspartate (R00480, EC 2.7.2.4). Catalysed by aspartate kinase: L2BLST_00375.
- 4-Phospho-L-aspartate => L-Aspartate 4-semialdehyde. L-Aspartate 4-semialdehyde + Orthophosphate + NADP+ <=> 4-Phospho-L-aspartate + NADPH + H+ (R02291, EC 1.2.1.11). Catalysed by aspartate-semialdehyde dehydrogenase: L2BLST_00376.
- 3-Sulfino-L-alanine => 3-Sulfinylpyruvate. 3-Sulfino-L-alanine + 2-Oxoglutarate <=> 3-Sulfinylpyruvate + L-Glutamate (R02619, EC 2.6.1.1). Catalysed by aspartate aminotransferase: L2BLST_00669.
- L-Cysteine <=> Mercaptopyruvate. L-Cysteine + 2-Oxoglutarate <=> Mercaptopyruvate + Glutamate (R00896, EC 2.6.1.1). Catalysed by aspartate aminotransferase: L2BLST_00669.
- L-Cysteate <=> 3-Sulfopyruvate. L-Cysteate + 2-Oxoglutarate <=> 3-Sulfopyruvate + L-Glutamate (R02433, EC 2.6.1.1). Catalysed by aspartate aminotransferase: L2BLST_00669.
- (2R)-3-Sulfolactate <=> 3-Sulfopyruvate. (2R)-3-Sulfolactate + NAD+ <=> 3-Sulfopyruvate + NADH + H+ (R07136, EC 1.1.1.37). Catalysed by malate dehydrogenase: L2BLST_00389.
